Membrane Lipid Metabolism in Alistipes indistinctus YIT 12060
Subsystem of EMBL GEMs Alistipes indistinctus YIT 12060, a genome-scale metabolic model of Alistipes indistinctus YIT 12060. It holds 16 reactions and 9 genes.
The model file names no subsystems; reactions are grouped by the subsystem or pathway that their identifiers have in BiGG, VMH, KEGG or MetaCyc, so a group may be only a fragment of its pathway.

- Acetyl-CoA + ATP + Bicarbonate → ADP + H+ + Malonyl-CoA + Phosphate in the cytosol. Acetyl-CoA carboxylase (EC 6.4.1.2), encoded by NQ495_RS02740 [WP_009134498_1] and NQ495_RS11380 [WP_009135135_1].
- Acyl carrier protein + Malonyl-CoA ⇌ CoA + Malonyl-[acyl-carrier protein] in the cytosol. Malonyl-CoA-ACP transacylase (EC 2.3.1.86), encoded by fabD [WP_009133992_1] or (NQ495_RS07810 [WP_009133506_1] and fabD [WP_009133992_1]).
- Acetyl-ACP + H+ + Malonyl-[acyl-carrier protein] → Acyl carrier protein + Acetoacetyl-ACP + CO2 in the cytosol. Beta-ketoacyl-ACP synthase (EC 2.3.1.86), encoded by fabF [WP_009133505_1] or NQ495_RS03245 [WP_009134395_1] or (fabF [WP_009133505_1] and NQ495_RS03245 [WP_009134395_1]).
- Acyl carrier protein + Acetyl-CoA ⇌ Acetyl-ACP + CoA in the cytosol. Acetyl-CoA ACP transacylase (EC 2.3.1.86), encoded by fabF [WP_009133505_1] or NQ495_RS03245 [WP_009134395_1].
- Acetyl-CoA + H+ + Malonyl-[acyl-carrier protein] → Acetoacetyl-ACP + CO2 + CoA in the cytosol. Beta-ketoacyl-ACP synthase (2) (EC 2.3.1.180), encoded by fabF [WP_009133505_1] or NQ495_RS03245 [WP_009134395_1] or (fabF [WP_009133505_1] and NQ495_RS03245 [WP_009134395_1]).
- Dodecanoyl-ACP (n-C12:0ACP) + 2 H+ + Malonyl-[acyl-carrier protein] + NADPH → (R)-3-Hydroxytetradecanoyl-[acyl-carrier protein] + Acyl carrier protein + CO2 + NADP+ in the cytosol. 3-hydroxy-myristoyl-ACP synthesis, encoded by fabF [WP_009133505_1] and NQ495_RS03245 [WP_009134395_1] and fabG [WP_009134692_1].
- H+ + Malonyl-[acyl-carrier protein] → Acetyl-ACP + CO2 in the cytosol. Malonyl-ACP decarboxylase (EC 4.1.1.87), encoded by fabF [WP_009133505_1] or NQ495_RS03245 [WP_009134395_1].
- Butanoyl-CoA + FAD ⇌ Crotonoyl-CoA + FADH2 in the cytosol. Acyl-CoA dehydrogenase (butanoyl-CoA) (EC 1.3.99.3), encoded by NQ495_RS05675 [WP_009133917_1].
- FAD + Hexanoyl-CoA (n-C6:0CoA) ⇌ FADH2 + Trans-Hex-2-enoyl-CoA in the cytosol. Acyl-CoA dehydrogenase (hexanoyl-CoA) (EC 1.3.99.3), encoded by NQ495_RS05675 [WP_009133917_1].
- Decanoyl-CoA (n-C10:0CoA) + FAD ⇌ Trans-Dec-2-enoyl-CoA + FADH2 in the cytosol. Acyl-CoA dehydrogenase (decanoyl-CoA) (EC 1.3.99.3), encoded by NQ495_RS05675 [WP_009133917_1].
- FAD + Tetradecanoyl-CoA (n-C14:0CoA) ⇌ FADH2 + Trans-Tetradec-2-enoyl-CoA in the cytosol. Acyl-CoA dehydrogenase (tetradecanoyl-CoA) (EC 1.3.99.3), encoded by NQ495_RS05675 [WP_009133917_1].
- FAD + Palmitoyl-CoA (n-C16:0CoA) ⇌ FADH2 + Trans-Hexadec-2-enoyl-CoA in the cytosol. Acyl-CoA dehydrogenase (hexadecanoyl-CoA) (EC 1.3.99.3), encoded by NQ495_RS05675 [WP_009133917_1].
- Hexadecenoyl-CoA (n-C16:1CoA) ⇌ Trans-Hexadec-2-enoyl-CoA in the cytosol. 3-cis-2-trans-enoyl-CoA isomerase (EC 5.3.3.8), no gene assigned.
- FAD + Stearoyl-CoA (n-C18:0CoA) ⇌ FADH2 + Trans-Octadec-2-enoyl-CoA in the cytosol. Acyl-CoA dehydrogenase (octadecanoyl-CoA), encoded by NQ495_RS05675 [WP_009133917_1].
- H2O + 0.02 CDPdiacylglycerol (E coli) → CMP + 2 H+ + 0.02 Phosphatidate (E.coli) in the cytosol. CDP-Diacylglycerol pyrophostatase (Ecoli), no gene assigned.
- CTP + H+ + 0.02 Phosphatidate (E.coli) ⇌ Diphosphate + 0.02 CDPdiacylglycerol (E coli) in the cytosol. CDP-Diacylglycerol synthetase (Ecoli), encoded by WP_083818332.1.